Urea cycle in Salmonella enterica subsp enterica serovar Agona str 72 A 52
Subsystem of AGORA2 Salmonella enterica subsp enterica serovar Agona str 72 A 52, a genome-scale metabolic model of Salmonella enterica subsp enterica serovar Agona str 72 A 52, version 2.01. It holds 8 reactions and 20 genes.

1. N-acetylglutamate synthase (ACGS), EC 2.3.1.1
   Acetyl-CoA + L-glutamate → N-acetyl-L-glutamate(2-) + CoA + H+  (cytosol)
   Genes: 1265674.3.301_1.peg

2. Acetylornithine deacetylase, reversible (ACODAr), EC 3.5.1.14, 3.5.1.16
   N(2)-acetyl-L-ornithine + H2O ⇌ Acetate + Ornithine  (cytosol)
   Genes: 1265674.3.2647.peg or 1265674.3.4241.peg or 1265674.3.4474_10.peg

3. Glycine Amidinotransferase, Cytosolic (GLYAMDTRc), EC 2.1.4.1
   L-arginine + Glycine ⇌ guanidinoacetic acid + Ornithine  (cytosol)
   Genes: SA72_RS23650 or WP_000130175.1 or SA72_RS20835 or SA72_RS15440

4. ornithine carbamoyltransferase (OCBT), EC 2.1.3.3
   Carbamoyl phosphate + Ornithine ⇌ L-citrulline + H+ + phosphate  (cytosol)
   Genes: 1265674.3.2206_21.peg or 1265674.3.2212_21.peg

5. Ornithine Decarboxylase (ORNDC), EC 4.1.1.17
   H+ + Ornithine → CO2 + Putrescine  (cytosol)
   Genes: (SA72_RS26095 or WP_001292402.1 or SA72_RS08755 or WP_000839737.1) or (WP_000132306.1 or WP_000056587.1 or SA72_RS08270 or SA72_RS17790)

6. Spermidine Synthase (SPMS), EC 2.5.1.16
   S-Adenosylmethioninamine + Putrescine → 5-Methylthioadenosine + H+ + Spermidine  (cytosol)
   Genes: SA72_RS23375

7. N-acetyl-g-glutamyl-phosphate reductase (AGPR), EC 1.2.1.38
   2-acetamido-5-oxopentanoate + NADP+ + phosphate ⇌ N-acetyl-L-gamma-glutamyl phosphate(3-) + H+ + NADPH  (cytosol)
   Genes: 1265674.3.3123.peg

8. L-Glutamate 5-Semialdehyde Dehydratase (Spontaneous) (G5SADs)
   L-Glutamate 5-semialdehyde → 1-Pyrroline-5-carboxylate + H2O + H+  (cytosol)